Pyrimidine synthesis in Leuconostoc gelidum JB7
Subsystem of AGORA2 Leuconostoc gelidum JB7, a genome-scale metabolic model of Leuconostoc gelidum JB7, version 2.01. It holds 23 reactions and 16 genes.
Reactions are grouped by the subsystem they have in other AGORA2 strains.

reaction | equation | compartment | EC | gene rule | PMID
Carbamoyl-Phosphate Synthase (Glutamine-Hydrolysing) | 2 ATP + L-glutamine + Water + Bicarbonate -> 2 ADP + Carbamoyl phosphate + L-glutamate + 2 proton + hydrogenphosphate | cytoplasm | 6.3.5.5 | 1229756.3.767_4.peg or 1229756.3.768_1.peg or 1229756.3.863_4.peg or 1229756.3.864_1.peg | -
aspartate carbamoyltransferase | L-aspartate + Carbamoyl phosphate -> N-Carbamoyl-L-aspartate + proton + hydrogenphosphate | cytoplasm | 2.1.3.2 | 1229756.3.861_5.peg | -
Dihydroorotase | (S)-dihydroorotate + Water <-> N-Carbamoyl-L-aspartate + proton | cytoplasm | 3.5.2.3 | 1229756.3.862_6.peg | -
CTP Synthase (Glutamine) | ATP + L-glutamine + Water + UTP -> ADP + CTP + L-glutamate + 2 proton + hydrogenphosphate | cytoplasm | 6.3.4.2 | 1229756.3.523_19.peg | -
Fumarate dependent DHORD | (S)-dihydroorotate + Fumarate -> Orotate + Succinate | cytoplasm | 1.3.98.1 | 1229756.3.1079_9.peg or 1229756.3.865_9.peg | -
Orotidine-5-phosphate pyrophosphate phosphoribosyltransferase | Orotate + 5-Phospho-alpha-D-ribose 1-diphosphate -> Orotidine 5-phosphate + Diphosphate | cytoplasm | 2.4.2.10 | 1229756.3.867_13.peg | -
Orotidine-5-Phosphate Decarboxylase | proton + Orotidine 5-phosphate -> Carbon dioxide + UMP | cytoplasm | 4.1.1.23 | 1229756.3.866_14.peg | -
thymidine kinase GTPThymidine | GTP + Thymidine -> dTMP + GDP + proton | cytoplasm | 2.7.1.21 | - | -
Uridine Kinase (ATP:Uridine) | ATP + Uridine -> ADP + proton + UMP | cytoplasm | 2.7.1.213, 2.7.1.48 | g.25724.CDS.1009 | -
cytidine kinase (dCTP:Cytidine) | Cytidine + dCTP -> CMP + dCDP + proton | cytoplasm | 2.7.1.48 | g.25724.CDS.1009 | -
cytidine kinase (dUTP:Cytidine) | Cytidine + dUTP -> CMP + dUDP + proton | cytoplasm | 2.7.1.48 | g.25724.CDS.1009 | -
cytidine kinase (dATP:Cytidine) | Cytidine + dATP -> CMP + dADP + proton | cytoplasm | 2.7.1.48 | g.25724.CDS.1009 | -
cytidine kinase (dGTP:Cytidine) | Cytidine + dGTP -> CMP + dGDP + proton | cytoplasm | 2.7.1.48 | g.25724.CDS.1009 | -
cytidine kinase (dTTP:Cytidine) | Cytidine + dTTP -> CMP + dTDP + proton | cytoplasm | 2.7.1.48 | g.25724.CDS.1009 | -
uridine kinase (GTP:Uridine) | GTP + Uridine -> GDP + proton + UMP | cytoplasm | 2.7.1.48 | g.25724.CDS.1009 | -
uridine kinase (ITP:Uridine) | ITP(3-) + Uridine -> proton + IDP(3-) + UMP | cytoplasm | 2.7.1.48 | g.25724.CDS.1009 | -
uridine kinase (UTP:Uridine) | Uridine + UTP -> proton + UDP + UMP | cytoplasm | 2.7.1.48 | g.25724.CDS.1009 | -
uridine kinase (dCTP:Uridine) | dCTP + Uridine -> dCDP + proton + UMP | cytoplasm | 2.7.1.48 | g.25724.CDS.1009 | -
uridine kinase (dUTP:Uridine) | dUTP + Uridine -> dUDP + proton + UMP | cytoplasm | 2.7.1.48 | g.25724.CDS.1009 | -
uridine kinase (dATP:Uridine) | dATP + Uridine -> dADP + proton + UMP | cytoplasm | 2.7.1.48 | g.25724.CDS.1009 | -
uridine kinase (dGTP:Uridine) | dGTP + Uridine -> dGDP + proton + UMP | cytoplasm | 2.7.1.48 | g.25724.CDS.1009 | -
uridine kinase (dTTP:Uridine) | dTTP + Uridine -> dTDP + proton + UMP | cytoplasm | 2.7.1.48 | g.25724.CDS.1009 | -
yUMP synthetase | alpha-D-Ribose 5-phosphate + uracil <-> Water + Pseudouridine 5-phosphate | cytoplasm | 4.2.1.70 | (g.25724.CDS.1322 and g.25724.CDS.227) or unknown genes and g.25724.CDS.111 and g.25724.CDS.1299 and unknown gene) | -

Genes: 1229756.3.861_5.peg, 1229756.3.767_4.peg, 1229756.3.768_1.peg, 1229756.3.863_4.peg, 1229756.3.864_1.peg, 1229756.3.523_19.peg, 1229756.3.1079_9.peg, 1229756.3.865_9.peg, 1229756.3.862_6.peg, 1229756.3.866_14.peg, 1229756.3.867_13.peg, g.25724.CDS.1009, g.25724.CDS.1322, g.25724.CDS.227, g.25724.CDS.111, g.25724.CDS.1299